Phenylalanine metabolism in Salmonella pullorum (strain RKS5078 / SGSC2294)
Subsystem of Path2Models BMID000000140979, a genome-scale metabolic model of Salmonella pullorum (strain RKS5078 / SGSC2294). It holds 10 reactions and 13 genes.
The model assigns no subsystems; reactions are grouped by the KEGG pathway of their KEGG reaction, so a group may be only a fragment of its pathway. Arrows are two-way because the pipeline did not curate directions.

1. L-Phenylalanine:2-oxoglutarate aminotransferase (MNXR32168_i), EC 2.6.1.1, 2.6.1.24, 2.6.1.42, 2.6.1.5, 2.6.1.57, 2.6.1.58, 2.6.1.60, 2.6.1.7, 2.6.1.9
   2-oxoglutarate + L-phenylalanine <-> keto-phenylpyruvate + L-glutamate  (intracellular)
   Genes: SPUL_4239 or SPUL_0825 or MetaCyc_GH9O_2512_MONOMER or MetaCyc_GH9O_5222_MONOMER

2. L-phenylalanine:NAD+ oxidoreductase (deaminating) (MNXR7121_i), EC 1.4.1.20, 1.4.1.9
   H2O + NAD(+) + L-phenylalanine <-> H(+) + NADH(2-) + NH4(+) + keto-phenylpyruvate  (intracellular)
   Genes: SPUL_0825 or SPUL_4239

3. acetaldehyde:NAD+ oxidoreductase (CoA-acetylating) (MNXR353_i), EC 1.2.1.10
   H(+) + NADH(2-) + acetyl-CoA(4-) <-> CoA + acetaldehyde + NAD(+)  (intracellular)
   Genes: SPUL_0417 or SPUL_1563 or MetaCyc_GH9O_1491_MONOMER

4. (S)-3-hydroxyacyl-CoA:NAD+ oxidoreductase (MNXR60328_i), EC 1.1.1.157, 1.1.1.35
   H(+) + NADH(2-) + 3-oxoadipyl-CoA(5-) <-> 3-hydroxyadipyl-CoA + NAD(+)  (intracellular)
   Genes: SPUL_0496 or SPUL_3449

5. (3S)-3-hydroxyacyl-CoA hydro-lyase (MNXR60329_i), EC 4.2.1.17
   H2O + 2,3-didehydroadipoyl-CoA <-> 3-hydroxyadipyl-CoA  (intracellular)
   Genes: SPUL_0496 or SPUL_3449

6. Phenylethylalcohol:NAD+ oxidoreductase (MNXR15084_i), EC 1.1.1.1, 1.1.1.90
   H(+) + NADH(2-) + phenylacetaldehyde <-> 2-phenylethanol + NAD(+)  (intracellular)
   Genes: MetaCyc_GH9O_1491_MONOMER or MetaCyc_GH9O_1728_MONOMER or MetaCyc_GH9O_2684_MONOMER

7. L-Phenylalanine:oxygen oxidoreductase (deaminating) (MNXR10200_i), EC 1.4.3.2
   H2O + dioxygen + L-phenylalanine <-> NH4(+) + keto-phenylpyruvate + hydrogen peroxide  (intracellular)
   Genes: SPUL_0825 or SPUL_4239

8. L-phenylalanine:pyruvate aminotransferase (MNXR8072_i), EC 2.6.1.58
   pyruvate + L-phenylalanine <-> keto-phenylpyruvate + L-alanine zwitterion  (intracellular)
   Genes: SPUL_0825 or SPUL_4239

9. L-Phenylalanine:oxygen 2-oxidoreductase (decarboxylating) (MNXR59176_i), EC 1.11.1.21, 1.11.1.7
   dioxygen + L-phenylalanine <-> CO(2) + 2-phenylacetamide  (intracellular)
   Genes: SPUL_3550

10. Succinyl-CoA:acetyl-CoA C-acyltransferase (MNXR209_i), EC 2.3.1.-, 2.3.1.16, 2.3.1.174
   CoA + 3-oxoadipyl-CoA(5-) <-> acetyl-CoA(4-) + succinyl-CoA(5-)  (intracellular)
   Genes: SPUL_0495